Cardiolipin Biosynthesis CL(i-12:0/i-15:0/i-18:0/i-15:0) (SMP0052257, PW053165)

Organism: Homo sapiens
Category: Disease

Reactions:
1. NADH + Dihydroxyacetone phosphate + Hydrogen Ion => NAD + Glycerol 3-phosphate; catalyst: Glycerol-3-phosphate dehydrogenase [NAD(+)], cytoplasmic (GPD1)
2. Isododecanoyl-CoA + Glycerol 3-phosphate => Coenzyme A + LPA(i-12:0/0:0); catalyst: Glycerol-3-phosphate acyltransferase 1, mitochondrial (GPAM)
3. LPA(i-12:0/0:0) + Isopentadecanoyl-CoA => Coenzyme A + PA(i-12:0/i-15:0); catalyst: 1-acyl-sn-glycerol-3-phosphate acyltransferase epsilon (AGPAT5)
4. Cytidine triphosphate + PA(i-12:0/i-15:0) => Pyrophosphate + CDP-DG(i-12:0/i-15:0); catalyst: Phosphatidate cytidylyltransferase 2 (CDS2); EC 2.7.7.41
5. Glycerol 3-phosphate + CDP-DG(i-12:0/i-15:0) => PGP(i-12:0/i-15:0) + Cytidine monophosphate; catalyst: CDP-diacylglycerol--glycerol-3-phosphate 3-phosphatidyltransferase, mitochondrial (PGS1); EC 2.7.8.5
6. PGP(i-12:0/i-15:0) + Water => PG(i-12:0/i-15:0) + Phosphate; catalyst: Phosphatidylglycerophosphatase and protein-tyrosine phosphatase 1 (PTPMT1)
7. PG(i-12:0/i-15:0) + CDP-DG(i-18:0/i-15:0) => Cytidine monophosphate + CL(i-12:0/i-15:0/i-18:0/i-15:0); catalyst: Cardiolipin synthase (CRLS1)

Linked pathways:
Glycolysis via Dihydroxyacetone phosphate

Proteins:
Phosphatidate cytidylyltransferase 2 (CDS2, O95674); Cardiolipin synthase (CRLS1, Q9UJA2); CDP-diacylglycerol--glycerol-3-phosphate 3-phosphatidyltransferase, mitochondrial (PGS1, Q32NB8); Glycerol-3-phosphate acyltransferase 1, mitochondrial (GPAM, Q9HCL2); Glycerol-3-phosphate dehydrogenase [NAD(+)], cytoplasmic (GPD1, P21695); Phosphatidylglycerophosphatase and protein-tyrosine phosphatase 1 (PTPMT1, Q8WUK0); 1-acyl-sn-glycerol-3-phosphate acyltransferase epsilon (AGPAT5, Q9NUQ2)

Metabolites:
CDP-DG(i-12:0/i-15:0); CDP-DG(i-18:0/i-15:0); CL(i-12:0/i-15:0/i-18:0/i-15:0); Coenzyme A; Cytidine monophosphate; Cytidine triphosphate; Dihydroxyacetone phosphate; Glycerol 3-phosphate; Hydrogen Ion; Isododecanoyl-CoA; Isopentadecanoyl-CoA; LPA(i-12:0/0:0); NAD; NADH; PA(i-12:0/i-15:0); PG(i-12:0/i-15:0); PGP(i-12:0/i-15:0); Phosphate; Pyrophosphate; Water

Summary:
Cardiolipin (CL) is an important component of the inner mitochondrial membrane where it constitutes about 20% of the total lipid composition. It is essential for the optimal function of numerous enzymes that are involved in mitochondrial energy metabolism. (Wikipedia) Cardiolipin biosynthesis occurs mainly in the mitochondria, but there also exists an alternative synthesis route for CDP-diacylglycerol that takes place in the endoplasmic reticulum. This second route may supplement this pathway. All membrane-localized enzymes are coloured dark green in the image. First, dihydroxyacetone phosphate (or glycerone phosphate) from glycolysis is used by the cytosolic enzyme glycerol-3-phosphate dehydrogenase [NAD(+)] to synthesize sn-glycerol 3-phosphate. Second, the mitochondrial outer membrane enzyme glycerol-3-phosphate acyltransferase esterifies an acyl-group to the sn-1 position of sn-glycerol 3-phosphate to form 1-acyl-sn-glycerol 3-phosphate (lysophosphatidic acid or LPA). Third, the enzyme 1-acyl-sn-glycerol-3-phosphate acyltransferase converts LPA into phosphatidic acid (PA or 1,2-diacyl-sn-glycerol 3-phosphate) by esterifying an acyl-group to the sn-2 position of the glycerol backbone. PA is then transferred to the inner mitochondrial membrane to continue cardiolipin synthesis. Fourth, magnesium-dependent phosphatidate cytidylyltransferase catalyzes the conversion of PA into CDP-diacylglycerol. Fifth, CDP-diacylglycerol--glycerol-3-phosphate 3-phosphatidyltransferase synthesizes phosphatidylglycerophosphate (PGP). Sixth, phosphatidylglycerophosphatase and protein-tyrosine phosphatase dephosphorylates PGP to form phosphatidylglycerol (PG). Last, cardiolipin synthase catalyzes the synthesis of cardiolipin by transferring a phosphatidyl group from a second CDP-diacylglycerol to PG. It requires a divalent metal cation cofactor. Newly synthesized cardiolipins undergo remodeling, a process carried out by the enzyme tafazzin. A mutated tafazzin gene disrupts this post-synthetic remodeling and causes Barth syndrome (BTHS), an X-linked human disease (PMID: 16973164). BTHS patients seem to lack acyl specificity and consequently, many potential cardiolipin species can exist (PMID: 16226238).

References:
PMID 16678169, PMID 21173190, PMID 22409430, PMID 18238778, PMID 16460752, PMID 24549054, PMID 7772607, PMID 14702039, PMID 17974005